8-amino-7-oxononanoate biosynthesis IV in an organism or community that the file does not name
Subsystem of filtered-Reactions.tbl (DriesClose/Validation-PaRMMoSaHN), a genome-scale metabolic model of an organism or community that the file does not name. It holds 27 reactions and 4 genes.

1. Dodecanoyl-[acyl-carrier protein]:malonyl-CoA C-acyltransferase(decarboxylating, oxoacyl- and enoyl-reducing), EC 1.3.1.9
   H+ + NADH + (2E)-Dodecenoyl-[acp] => NAD + Dodecanoyl-ACP  (cytosol)
   Genes: EABAIN_02770 or EABAIN_03965

2. (3R)-3-Hydroxybutanoyl-[acyl-carrier-protein] hydro-lyase, EC 4.2.1.59, 4.2.1.58, 4.2.1.60, 4.2.1.61
   (R)-3-Hydroxybutanoyl-[acyl-carrier protein] => H2O + But-2-enoyl-[acyl-carrier protein]  (cytosol)
   Genes: EABAIN_02765 or EABAIN_04210

3. Butyryl-[acyl-carrier protein]:malonyl-CoA C-acyltransferase(decarboxylating, oxoacyl- and enoyl-reducing), EC 1.3.1.9
   H+ + NADH + But-2-enoyl-[acyl-carrier protein] => NAD + Butyryl-ACP  (cytosol)
   Genes: EABAIN_02770 or EABAIN_03965

4. 3-hydroxyacyl-[acyl-carrier-protein] dehydratase (n-C4:0), EC 4.2.1.59, 4.2.1.58, 4.2.1.60, 4.2.1.61
   (R)-3-Hydroxyacyl-[acyl-carrier protein] <=> H2O + But-2-enoyl-[acyl-carrier protein]  (cytosol)
   Genes: EABAIN_02765 or EABAIN_04210

5. (3R)-3-Hydroxybutanoyl-[acyl-carrier-protein] hydro-lyase, EC 4.2.1.59, 4.2.1.58, 4.2.1.60, 4.2.1.61
   D-3-Hydroxyhexanoyl-[acp] <=> H2O + (2E)-Hexenoyl-[acp]  (cytosol)
   Genes: EABAIN_02765 or EABAIN_03965 or EABAIN_04210

6. Hexanoyl-[acyl-carrier protein]:malonyl-CoA C-acyltransferase(decarboxylating, oxoacyl- and enoyl-reducing), EC 1.3.1.9
   H+ + NADH + (2E)-Hexenoyl-[acp] => NAD + Hexanoyl-ACP  (cytosol)
   Genes: EABAIN_02770 or EABAIN_03965

7. (3R)-3-Hydroxypalmitoyl-[acyl-carrier-protein] hydro-lyase, EC 4.2.1.59, 4.2.1.58, 4.2.1.60, 4.2.1.61
   R-3-hydroxypalmitoyl-acyl-carrierprotein- <=> H2O + (2E)-Hexadecenoyl-[acp]  (cytosol)
   Genes: EABAIN_02765 or EABAIN_03965 or EABAIN_04210

8. Hexadecanoyl-[acyl-carrier protein]:malonyl-CoA C-acyltransferase(decarboxylating, oxoacyl- and enoyl-reducing), EC 1.3.1.9
   H+ + NADH + (2E)-Hexadecenoyl-[acp] => NAD + hexadecanoyl-acp  (cytosol)
   Genes: EABAIN_02770 or EABAIN_03965

9. trans hexadecenoyl-[acp] reductase, EC 1.3.1.9
   H+ + NADH + (2E)-Hexadecenoyl-[acp] => NAD + Palmitoyl-ACP  (cytosol)
   Genes: EABAIN_02770

10. (3R)-3-Hydroxybutanoyl-[acyl-carrier-protein] hydro-lyase, EC 4.2.1.59, 4.2.1.58, 4.2.1.60, 4.2.1.61
   (R)-3-Hydroxydecanoyl-[acyl-carrier protein] <=> H2O + (2E)-Decenoyl-[acp]  (cytosol)
   Genes: EABAIN_02765 or EABAIN_03965 or EABAIN_04210

11. Decanoyl-[acyl-carrier protein]:malonyl-CoA C-acyltransferase(decarboxylating, oxoacyl- and enoyl-reducing), EC 1.3.1.9
   H+ + NADH + (2E)-Decenoyl-[acp] => NAD + Decanoyl-ACP  (cytosol)
   Genes: EABAIN_02770 or EABAIN_03965

12. (3R)-3-Hydroxybutanoyl-[acyl-carrier-protein] hydro-lyase, EC 4.2.1.59, 4.2.1.58, 4.2.1.60, 4.2.1.61
   (R)-3-Hydroxyoctanoyl-[acyl-carrier protein] => H2O + (2E)-Octenoyl-[acp]  (cytosol)
   Genes: EABAIN_02765 or EABAIN_03965 or EABAIN_04210

13. Octanoyl-[acyl-carrier protein]:malonyl-CoA C-acyltransferase(decarboxylating, oxoacyl- and enoyl-reducing), EC 1.3.1.9
   H+ + NADH + (2E)-Octenoyl-[acp] => NAD + Octanoyl-ACP  (cytosol)
   Genes: EABAIN_02770 or EABAIN_03965

14. (3R)-3-Hydroxypalmitoyl-[acyl-carrier-protein] hydro-lyase, EC 4.2.1.59, 4.2.1.58, 4.2.1.60, 4.2.1.61
   HMA <=> H2O + (2E)-Tetradecenoyl-[acp]  (cytosol)
   Genes: EABAIN_02765 or EABAIN_03965 or EABAIN_04210

15. Tetradecanoyl-[acyl-carrier protein]:malonyl-CoA C-acyltransferase(decarboxylating, oxoacyl- and enoyl-reducing), EC 1.3.1.9
   H+ + NADH + (2E)-Tetradecenoyl-[acp] => NAD + Myristoyl-ACP  (cytosol)
   Genes: EABAIN_02770 or EABAIN_03965

16. acyl-[acyl-carrier-protein]:NAD+ oxidoreductase, EC 1.3.1.9
   H+ + NADH + trans-2,3-Dehydroacyl-[acyl-carrier protein] => NAD + Acyl-[acyl-carrier protein]  (cytosol)
   Genes: EABAIN_02770

17. (3R)-3-Hydroxypalmitoyl-[acyl-carrier protein] hydro-lyase, EC 4.2.1.59, 4.2.1.58, 4.2.1.60, 4.2.1.61
   R-3-hydroxypalmitoyl-acyl-carrierprotein- <=> H2O + 2-Hexadecenoyl-[acyl-carrier protein]  (cytosol)
   Genes: EABAIN_02765 or EABAIN_04210

18. rxn07579, EC 1.3.1.9
   H+ + NADH + (2E)-Octadecenoyl-[acp] => NAD + Stearoyl-[acyl-carrier protein]  (cytosol)
   Genes: EABAIN_02770

19. 3-hydroxyacyl-[acyl-carrier-protein] dehydratase (n-C12:1), EC 4.2.1.59, 4.2.1.58, 4.2.1.60, 4.2.1.61
   (R)-3-hydroxy-cis-dodec-5-enoyl-[acyl-carrier protein] => H2O + trans-3-cis-5-dodecenoyl-[acyl-carrier protein]  (cytosol)
   Genes: EABAIN_02765 or EABAIN_04210

20. enoyl-[acyl-carrier-protein] reductase (NADH) (n-C12:1), EC 1.3.1.9
   H+ + NADH + trans-3-cis-5-dodecenoyl-[acyl-carrier protein] <=> NAD + cis-dodec-5-enoyl-[acyl-carrier protein]  (cytosol)
   Genes: EABAIN_02770

21. 3-hydroxyacyl-[acyl-carrier-protein] dehydratase (n-C14:1), EC 4.2.1.59, 4.2.1.58, 4.2.1.60, 4.2.1.61
   (R)-3-hydroxy-cis-myristol-7-eoyl-[acyl-carrier protein] => H2O + trans-3-cis-7-myristoleoyl-[acyl-carrier protein]  (cytosol)
   Genes: EABAIN_02765 or EABAIN_04210

22. enoyl-[acyl-carrier-protein] reductase (NADH) (n-C14:1), EC 1.3.1.9
   H+ + NADH + trans-3-cis-7-myristoleoyl-[acyl-carrier protein] <=> NAD + Tetradecenoyl-ACP  (cytosol)
   Genes: EABAIN_02770

23. 3-hydroxyacyl-[acyl-carrier-protein] dehydratase (n-C16:1), EC 4.2.1.59, 4.2.1.58, 4.2.1.60, 4.2.1.61
   (R)-3-hydroxy-cis-palm-9-eoyl-[acyl-carrier protein] => H2O + trans-3-cis-9-palmitoleoyl-[acyl-carrier protein]  (cytosol)
   Genes: EABAIN_02765 or EABAIN_04210

24. enoyl-[acyl-carrier-protein] reductase (NADH) (n-C16:1), EC 1.3.1.9
   H+ + NADH + trans-3-cis-9-palmitoleoyl-[acyl-carrier protein] <=> NAD + Hexadecenoyl-ACP  (cytosol)
   Genes: EABAIN_02770

25. 3-hydroxyacyl-[acyl-carrier-protein] dehydratase (n-C18:0), EC 4.2.1.59, 4.2.1.58, 4.2.1.60, 4.2.1.61
   R-3-Hydroxyoctadecanoyl-acyl-carrierprotein- => H2O + trans-octadec-2-enoyl-[acyl-carrier protein]  (cytosol)
   Genes: EABAIN_02765 or EABAIN_04210

26. 3-hydroxyacyl-[acyl-carrier-protein] dehydratase (n-C18:1), EC 4.2.1.59, 4.2.1.58, 4.2.1.60, 4.2.1.61
   (R)-3-hydroxy-cis-vacc-11-enoyl-[acyl-carrier protein] => H2O + trans-3-cis-11-vacceoyl-[acyl-carrier protein]  (cytosol)
   Genes: EABAIN_02765 or EABAIN_04210

27. enoyl-[acyl-carrier-protein] reductase (NADH) (n-C18:1), EC 1.3.1.9
   H+ + NADH + trans-3-cis-11-vacceoyl-[acyl-carrier protein] <=> NAD + Octadecenoyl-ACP  (cytosol)
   Genes: EABAIN_02770